AGORA2 Bacillus mycoides BHP: Plant polysaccharide degradation
Organism: Bacillus mycoides BHP
4 reactions and 1 gene.

- 2 Water + Kestose (2 fru, 1 glc inulin-type fructo-oligosaccharide) -> 2 D-Fructose + D-glucose in the extracellular space. Beta-2-1 fructan degradation, extracellular (EC 3.2.1.65), no gene assigned.
- 4 Water + Kestopentaose (4 fru, 1 glc inulin-type fructo-oligosaccharide) -> 4 D-Fructose + D-glucose in the extracellular space. Beta-2-1 fructan degradation, extracellular (EC 3.2.1.65), no gene assigned.
- 3 Water + Kestotetraose (3 fru, 1 glc inulin-type fructo-oligosaccharide) -> 3 D-Fructose + D-glucose in the extracellular space. Beta-2-1 fructan degradation, extracellular (EC 3.2.1.65), no gene assigned.
- Water + Sucrose -> D-Fructose + D-glucose in the cytosol. sucrose hydrolyzing enzyme (EC 3.2.1.26), encoded by Bacillus_mycoides_BHP__.RAST.CDS.1217.